One subsystem of Homo sapiens (draeger-lab/SBTabEditor), a genome-scale metabolic model of Homo sapiens: 105 reactions and 26 genes.

1. 5-glutamyl-10FTHF transport, lysosomal
   10-formyltetrahydrofolate-[Glu](5) [cytosol] => 10-formyltetrahydrofolate-[Glu](5) [lysosome]

2. 6-glutamyl-10FTHF transport, lysosomal
   10-formyltetrahydrofolate-[Glu](6) [cytosol] => 10-formyltetrahydrofolate-[Glu](6) [lysosome]

3. 7-glutamyl-10FTHF transport, lysosomal
   10-formyltetrahydrofolate-[Glu](7) [cytosol] => 10-formyltetrahydrofolate-[Glu](7) [lysosome]

4. 10-Formyltetrahydrofolate lysosomal transport via diffusion
   10-Formyltetrahydrofolate [cytosol] <=> 10-Formyltetrahydrofolate [lysosome]

5. 5-glutamyl-DHF transport, lysosomal
   Pentaglutamyl folate (DHF) [cytosol] => Pentaglutamyl folate (DHF) [lysosome]

6. 5-glutamyl-THF transport, lysosomal
   Pentaglutamyl folate (THF) [cytosol] => Pentaglutamyl folate (THF) [lysosome]

7. 6-glutamyl-DHF transport, lysosomal
   Haxglutamyl folate (DHF) [cytosol] => Haxglutamyl folate (DHF) [lysosome]

8. 6-glutamyl-THF transport, lysosomal
   Hexaglutamyl folate (THF) [cytosol] => Hexaglutamyl folate (THF) [lysosome]

9. 7-glutamyl-DHF transport, lysosomal
   Heptaglutamyl folate (DHF) [cytosol] => Heptaglutamyl folate (DHF) [lysosome]

10. 7-glutamyl-THF transport, lysosomal
   Heptaglutamyl folate (THF) [cytosol] => Heptaglutamyl folate (THF) [lysosome]

11. 4-aminobutyrate reversible transport in via proton symport (lysosome)
   4-Aminobutanoate [lysosome] + H+ [lysosome] <=> 4-Aminobutanoate [cytosol] + H+ [cytosol]
   Genes: SLC36A1

12. Acgagbside hs intracellular transport
   Alpha GalNAc globoside (homo sapiens) [cytosol] <=> Alpha GalNAc globoside (homo sapiens) [lysosome]

13. N-acetyl-galactosamine lysosomal efflux
   N-Acetyl-D-galactosamine [lysosome] => N-Acetyl-D-galactosamine [cytosol]

14. N-acetyl-glucosamine lysosomal efflux
   N-Acetyl-D-glucosamine [lysosome] => N-Acetyl-D-glucosamine [cytosol]

15. Acgbgbside hs intracellular transport
   Beta GalNAc globoside (homo sapiens) [cytosol] <=> Beta GalNAc globoside (homo sapiens) [lysosome]

16. N-acetylneuraminate transport into lysososme
   N-Acetylneuraminate [cytosol] + H+ [cytosol] <=> N-Acetylneuraminate [lysosome] + H+ [lysosome]
   Genes: SLC17A5

17. Adenosine facilated transport from lysosome
   Adenosine [lysosome] <=> Adenosine [cytosol]
   Genes: SLC29A3

18. V-Type ATPase, H+ Transporting, Lysosomal
   ATP [cytosol] + H2O [cytosol] => ADP [cytosol] + H+ [lysosome] + Phosphate [cytosol]
   Genes: ((TCIRG1 and ATP6V0C and ATP6V0B and ATP6V0E1 and ATP6V0D2) or (ATP6V0D2 and ATP6V0C and ATP6V0B and ATP6V0E1 and ATP6V0A2) or (TCIRG1 and ATP6V0C and ATP6V0B and ATP6V0E1 and ATP6V0D2) or (ATP6V0D2 and ATP6V0C and ATP6V0B and ATP6V0E1 and ATP6V0A4) or (ATP6V0A4 and ATP6V0C and ATP6V0B and ATP6V0E1 and ATP6V0D2) or (ATP6V0A1 and ATP6V0C and ATP6V0B and ATP6V0E1 and ATP6V0D2) or (ATP6V0E1 and ATP6V0B and ATP6V0A4 and ATP6V0C and ATP6V0D2) or (ATP6V0E1 and ATP6V0B and ATP6V0A4 and ATP6V0C and ATP6V0D1) or (ATP6V0A1 and ATP6V0C and ATP6V0B and ATP6V0E1 and ATP6V0D1) or (TCIRG1 and ATP6V0C and ATP6V0B and ATP6V0E1 and ATP6V0D1) or (ATP6V0D1 and ATP6V0C and ATP6V0B and ATP6V0E1 and ATP6V0A2) or (ATP6V0A4 and ATP6V0C and ATP6V0B and ATP6V0E1 and ATP6V0D1) or (ATP6V0D1 and ATP6V0C and ATP6V0B and ATP6V0E1 and ATP6V0A4) or (TCIRG1 and ATP6V0C and ATP6V0B and ATP6V0E1 and ATP6V0D1)) and ((ATP6V1A and ATP6V1E1 and ATP6V1F and ATP6V1D and ATP6V1H and ATP6V1G2 and ATP6V1C2 and ATP6V1B2) or (ATP6V1B1 and ATP6V1E1 and ATP6V1F and ATP6V1D and ATP6V1H and ATP6V1G3 and ATP6V1C1 and ATP6V1A) or (ATP6V1G3 and ATP6V1E2 and ATP6V1B1 and ATP6V1D and ATP6V1F and ATP6V1A and ATP6V1H and ATP6V1C1) or (ATP6V1C1 and ATP6V1A and ATP6V1F and ATP6V1D and ATP6V1H and ATP6V1E1 and ATP6V1G3 and ATP6V1B2) or (ATP6V1A and ATP6V1C2 and ATP6V1F and ATP6V1D and ATP6V1H and ATP6V1E1 and ATP6V1B1 and ATP6V1G3) or (ATP6V1C1 and ATP6V1H and ATP6V1A and ATP6V1D and ATP6V1F and ATP6V1E2 and ATP6V1G3 and ATP6V1B2) or (ATP6V1G3 and ATP6V1B1 and ATP6V1F and ATP6V1D and ATP6V1H and ATP6V1C2 and ATP6V1E2 and ATP6V1A) or (ATP6V1A and ATP6V1E2 and ATP6V1F and ATP6V1D and ATP6V1H and ATP6V1B1 and ATP6V1G3 and ATP6V1C1) or (ATP6V1H and ATP6V1E1 and ATP6V1G2 and ATP6V1D and ATP6V1F and ATP6V1B1 and ATP6V1A and ATP6V1C1) or (ATP6V1H and ATP6V1A and ATP6V1C2 and ATP6V1D and ATP6V1F and ATP6V1B1 and ATP6V1E2 and ATP6V1G1) or (ATP6V1H and ATP6V1B1 and ATP6V1E1 and ATP6V1D and ATP6V1F and ATP6V1C1 and ATP6V1A and ATP6V1G1) or (ATP6V1A and ATP6V1E2 and ATP6V1G3 and ATP6V1D and ATP6V1F and ATP6V1C2 and ATP6V1H and ATP6V1B2) or (ATP6V1H and ATP6V1C2 and ATP6V1G2 and ATP6V1D and ATP6V1F and ATP6V1E1 and ATP6V1A and ATP6V1B2) or (ATP6V1C1 and ATP6V1E2 and ATP6V1G2 and ATP6V1D and ATP6V1F and ATP6V1B1 and ATP6V1H and ATP6V1A) or (ATP6V1A and ATP6V1H and ATP6V1G2 and ATP6V1D and ATP6V1F and ATP6V1E2 and ATP6V1C1 and ATP6V1B2) or (ATP6V1A and ATP6V1C1 and ATP6V1F and ATP6V1D and ATP6V1H and ATP6V1E1 and ATP6V1G2 and ATP6V1B2) or (ATP6V1A and ATP6V1C2 and ATP6V1H and ATP6V1D and ATP6V1F and ATP6V1E1 and ATP6V1G2 and ATP6V1B2) or (ATP6V1A and ATP6V1G2 and ATP6V1F and ATP6V1D and ATP6V1H and ATP6V1C2 and ATP6V1E2 and ATP6V1B2) or (ATP6V1G1 and ATP6V1C2 and ATP6V1H and ATP6V1D and ATP6V1F and ATP6V1E1 and ATP6V1A and ATP6V1B2) or (ATP6V1B2 and ATP6V1A and ATP6V1G2 and ATP6V1D and ATP6V1F and ATP6V1E1 and ATP6V1H and ATP6V1C1) or (ATP6V1G3 and ATP6V1C2 and ATP6V1F and ATP6V1D and ATP6V1H and ATP6V1E1 and ATP6V1A and ATP6V1B2) or (ATP6V1A and ATP6V1E2 and ATP6V1G2 and ATP6V1D and ATP6V1F and ATP6V1C2 and ATP6V1H and ATP6V1B2) or (ATP6V1H and ATP6V1C2 and ATP6V1G3 and ATP6V1D and ATP6V1F and ATP6V1E1 and ATP6V1A and ATP6V1B2) or (ATP6V1B1 and ATP6V1C1 and ATP6V1F and ATP6V1D and ATP6V1H and ATP6V1E1 and ATP6V1G2 and ATP6V1A) or (ATP6V1H and ATP6V1C1 and ATP6V1G2 and ATP6V1D and ATP6V1F and ATP6V1E1 and ATP6V1A and ATP6V1B2) or (ATP6V1G3 and ATP6V1A and ATP6V1E1 and ATP6V1D and ATP6V1F and ATP6V1B1 and ATP6V1H and ATP6V1C1) or (ATP6V1B1 and ATP6V1C2 and ATP6V1F and ATP6V1D and ATP6V1H and ATP6V1E1 and ATP6V1G2 and ATP6V1A) or (ATP6V1G1 and ATP6V1E2 and ATP6V1B1 and ATP6V1D and ATP6V1F and ATP6V1A and ATP6V1H and ATP6V1C1) or (ATP6V1B1 and ATP6V1E1 and ATP6V1G2 and ATP6V1D and ATP6V1F and ATP6V1H and ATP6V1C2 and ATP6V1A) or (ATP6V1C1 and ATP6V1H and ATP6V1E1 and ATP6V1D and ATP6V1F and ATP6V1A and ATP6V1G1 and ATP6V1B2) or (ATP6V1A and ATP6V1C2 and ATP6V1F and ATP6V1D and ATP6V1H and ATP6V1E1 and ATP6V1B1 and ATP6V1G1) or (ATP6V1A and ATP6V1C2 and ATP6V1F and ATP6V1D and ATP6V1H and ATP6V1G3 and ATP6V1E2 and ATP6V1B2) or (ATP6V1H and ATP6V1G2 and ATP6V1E1 and ATP6V1D and ATP6V1F and ATP6V1C2 and ATP6V1A and ATP6V1B2) or (ATP6V1G1 and ATP6V1A and ATP6V1H and ATP6V1D and ATP6V1F and ATP6V1B1 and ATP6V1E2 and ATP6V1C1) or (ATP6V1C1 and ATP6V1E1 and ATP6V1H and ATP6V1D and ATP6V1F and ATP6V1G3 and ATP6V1A and ATP6V1B2) or (ATP6V1A and ATP6V1C1 and ATP6V1G3 and ATP6V1D and ATP6V1F and ATP6V1E1 and ATP6V1B1 and ATP6V1H) or (ATP6V1A and ATP6V1B1 and ATP6V1F and ATP6V1D and ATP6V1H and ATP6V1G2 and ATP6V1E2 and ATP6V1C1) or (ATP6V1G1 and ATP6V1A and ATP6V1H and ATP6V1D and ATP6V1F and ATP6V1C2 and ATP6V1E2 and ATP6V1B2) or (ATP6V1B2 and ATP6V1A and ATP6V1G2 and ATP6V1D and ATP6V1F and ATP6V1E1 and ATP6V1H and ATP6V1C1) or (ATP6V1H and ATP6V1A and ATP6V1G2 and ATP6V1D and ATP6V1F and ATP6V1C2 and ATP6V1E2 and ATP6V1B2) or (ATP6V1H and ATP6V1A and ATP6V1G3 and ATP6V1D and ATP6V1F and ATP6V1C1 and ATP6V1E2 and ATP6V1B2) or (ATP6V1A and ATP6V1E1 and ATP6V1F and ATP6V1D and ATP6V1H and ATP6V1G2 and ATP6V1C1 and ATP6V1B2) or (ATP6V1H and ATP6V1A and ATP6V1G2 and ATP6V1D and ATP6V1F and ATP6V1B1 and ATP6V1E2 and ATP6V1C1) or (ATP6V1A and ATP6V1E2 and ATP6V1G2 and ATP6V1D and ATP6V1F and ATP6V1B1 and ATP6V1H and ATP6V1C1) or (ATP6V1G3 and ATP6V1C1 and ATP6V1H and ATP6V1D and ATP6V1F and ATP6V1E1 and ATP6V1A and ATP6V1B2) or (ATP6V1G1 and ATP6V1A and ATP6V1E1 and ATP6V1D and ATP6V1F and ATP6V1B1 and ATP6V1H and ATP6V1C1) or (ATP6V1G3 and ATP6V1B1 and ATP6V1F and ATP6V1D and ATP6V1H and ATP6V1E1 and ATP6V1A and ATP6V1C1) or (ATP6V1A and ATP6V1E1 and ATP6V1B1 and ATP6V1D and ATP6V1F and ATP6V1G3 and ATP6V1C1 and ATP6V1H) or (ATP6V1A and ATP6V1G2 and ATP6V1E1 and ATP6V1D and ATP6V1F and ATP6V1C2 and ATP6V1B1 and ATP6V1H) or (ATP6V1H and ATP6V1B1 and ATP6V1E1 and ATP6V1D and ATP6V1F and ATP6V1C2 and ATP6V1A and ATP6V1G1) or (ATP6V1A and ATP6V1H and ATP6V1B1 and ATP6V1D and ATP6V1F and ATP6V1G1 and ATP6V1E1 and ATP6V1C1) or (ATP6V1H and ATP6V1A and ATP6V1G2 and ATP6V1D and ATP6V1F and ATP6V1B1 and ATP6V1E2 and ATP6V1C1) or (ATP6V1C1 and ATP6V1H and ATP6V1B1 and ATP6V1D and ATP6V1F and ATP6V1G1 and ATP6V1E1 and ATP6V1A) or (ATP6V1B2 and ATP6V1G3 and ATP6V1F and ATP6V1D and ATP6V1H and ATP6V1E2 and ATP6V1A and ATP6V1C1) or (ATP6V1C1 and ATP6V1B1 and ATP6V1F and ATP6V1D and ATP6V1H and ATP6V1G3 and ATP6V1E2 and ATP6V1A) or (ATP6V1H and ATP6V1A and ATP6V1G3 and ATP6V1D and ATP6V1F and ATP6V1C2 and ATP6V1E2 and ATP6V1B2) or (ATP6V1B2 and ATP6V1E1 and ATP6V1G2 and ATP6V1D and ATP6V1F and ATP6V1H and ATP6V1A and ATP6V1C1) or (ATP6V1G3 and ATP6V1C2 and ATP6V1H and ATP6V1D and ATP6V1F and ATP6V1E1 and ATP6V1A and ATP6V1B2) or (ATP6V1A and ATP6V1B1 and ATP6V1F and ATP6V1D and ATP6V1H and ATP6V1G2 and ATP6V1E2 and ATP6V1C1) or (ATP6V1E2 and ATP6V1B1 and ATP6V1F and ATP6V1D and ATP6V1H and ATP6V1C1 and ATP6V1A and ATP6V1G1) or (ATP6V1G1 and ATP6V1C1 and ATP6V1F and ATP6V1D and ATP6V1H and ATP6V1E1 and ATP6V1A and ATP6V1B2) or (ATP6V1A and ATP6V1H and ATP6V1G2 and ATP6V1D and ATP6V1F and ATP6V1B1 and ATP6V1E1 and ATP6V1C1) or (ATP6V1B1 and ATP6V1E1 and ATP6V1H and ATP6V1D and ATP6V1F and ATP6V1G3 and ATP6V1C1 and ATP6V1A) or (ATP6V1C1 and ATP6V1H and ATP6V1A and ATP6V1D and ATP6V1F and ATP6V1E2 and ATP6V1G1 and ATP6V1B2) or (ATP6V1A and ATP6V1E1 and ATP6V1H and ATP6V1D and ATP6V1F and ATP6V1G3 and ATP6V1B1 and ATP6V1C1) or (ATP6V1G1 and ATP6V1C2 and ATP6V1F and ATP6V1D and ATP6V1H and ATP6V1E1 and ATP6V1A and ATP6V1B2) or (ATP6V1C1 and ATP6V1H and ATP6V1G2 and ATP6V1D and ATP6V1F and ATP6V1B1 and ATP6V1E1 and ATP6V1A) or (ATP6V1A and ATP6V1H and ATP6V1G3 and ATP6V1D and ATP6V1F and ATP6V1E2 and ATP6V1C1 and ATP6V1B2) or (ATP6V1B2 and ATP6V1H and ATP6V1G2 and ATP6V1D and ATP6V1F and ATP6V1E2 and ATP6V1A and ATP6V1C1) or (ATP6V1B2 and ATP6V1E1 and ATP6V1G2 and ATP6V1D and ATP6V1F and ATP6V1H and ATP6V1A and ATP6V1C1) or (ATP6V1G3 and ATP6V1C1 and ATP6V1F and ATP6V1D and ATP6V1H and ATP6V1E1 and ATP6V1A and ATP6V1B2) or (ATP6V1A and ATP6V1G2 and ATP6V1F and ATP6V1D and ATP6V1H and ATP6V1E1 and ATP6V1B1 and ATP6V1C1) or (ATP6V1H and ATP6V1A and ATP6V1C1 and ATP6V1D and ATP6V1F and ATP6V1G2 and ATP6V1E2 and ATP6V1B2) or (ATP6V1A and ATP6V1E1 and ATP6V1F and ATP6V1D and ATP6V1H and ATP6V1G3 and ATP6V1C2 and ATP6V1B2) or (ATP6V1A and ATP6V1H and ATP6V1E2 and ATP6V1D and ATP6V1F and ATP6V1G3 and ATP6V1C1 and ATP6V1B2) or (ATP6V1C1 and ATP6V1A and ATP6V1G3 and ATP6V1D and ATP6V1F and ATP6V1E1 and ATP6V1H and ATP6V1B2) or (ATP6V1A and ATP6V1E1 and ATP6V1F and ATP6V1D and ATP6V1H and ATP6V1G3 and ATP6V1C1 and ATP6V1B2) or (ATP6V1H and ATP6V1E2 and ATP6V1C2 and ATP6V1D and ATP6V1F and ATP6V1B1 and ATP6V1G3 and ATP6V1A) or (ATP6V1C1 and ATP6V1B1 and ATP6V1F and ATP6V1D and ATP6V1H and ATP6V1G2 and ATP6V1E2 and ATP6V1A) or (ATP6V1B2 and ATP6V1H and ATP6V1G2 and ATP6V1D and ATP6V1F and ATP6V1E2 and ATP6V1A and ATP6V1C1) or (ATP6V1C1 and ATP6V1H and ATP6V1E1 and ATP6V1D and ATP6V1F and ATP6V1A and ATP6V1G3 and ATP6V1B2) or (ATP6V1G3 and ATP6V1B1 and ATP6V1H and ATP6V1D and ATP6V1F and ATP6V1E1 and ATP6V1A and ATP6V1C1) or (ATP6V1B2 and ATP6V1H and ATP6V1E2 and ATP6V1D and ATP6V1F and ATP6V1G3 and ATP6V1A and ATP6V1C1) or (ATP6V1E2 and ATP6V1C2 and ATP6V1F and ATP6V1D and ATP6V1H and ATP6V1G2 and ATP6V1B1 and ATP6V1A) or (ATP6V1H and ATP6V1A and ATP6V1G2 and ATP6V1D and ATP6V1F and ATP6V1C1 and ATP6V1E2 and ATP6V1B2) or (ATP6V1H and ATP6V1B1 and ATP6V1G3 and ATP6V1D and ATP6V1F and ATP6V1E1 and ATP6V1A and ATP6V1C1) or (ATP6V1A and ATP6V1E1 and ATP6V1F and ATP6V1D and ATP6V1H and ATP6V1G3 and ATP6V1B1 and ATP6V1C1) or (ATP6V1A and ATP6V1E1 and ATP6V1G2 and ATP6V1D and ATP6V1F and ATP6V1H and ATP6V1C1 and ATP6V1B2) or (ATP6V1B2 and ATP6V1E2 and ATP6V1F and ATP6V1D and ATP6V1H and ATP6V1G2 and ATP6V1A and ATP6V1C1) or (ATP6V1G1 and ATP6V1A and ATP6V1E1 and ATP6V1D and ATP6V1F and ATP6V1C2 and ATP6V1H and ATP6V1B2) or (ATP6V1H and ATP6V1B1 and ATP6V1G3 and ATP6V1D and ATP6V1F and ATP6V1C2 and ATP6V1E2 and ATP6V1A) or (ATP6V1H and ATP6V1A and ATP6V1C2 and ATP6V1D and ATP6V1F and ATP6V1G2 and ATP6V1E2 and ATP6V1B2) or (ATP6V1C1 and ATP6V1E1 and ATP6V1F and ATP6V1D and ATP6V1H and ATP6V1G2 and ATP6V1A and ATP6V1B2) or (ATP6V1A and ATP6V1G3 and ATP6V1C2 and ATP6V1D and ATP6V1F and ATP6V1E2 and ATP6V1H and ATP6V1B2) or (ATP6V1B1 and ATP6V1C2 and ATP6V1H and ATP6V1D and ATP6V1F and ATP6V1E1 and ATP6V1G2 and ATP6V1A) or (ATP6V1C1 and ATP6V1E2 and ATP6V1F and ATP6V1D and ATP6V1H and ATP6V1A and ATP6V1G1 and ATP6V1B2) or (ATP6V1A and ATP6V1E1 and ATP6V1G2 and ATP6V1D and ATP6V1F and ATP6V1B1 and ATP6V1C1 and ATP6V1H) or (ATP6V1A and ATP6V1E2 and ATP6V1F and ATP6V1D and ATP6V1H and ATP6V1G2 and ATP6V1C1 and ATP6V1B2) or (ATP6V1B1 and ATP6V1E1 and ATP6V1F and ATP6V1D and ATP6V1H and ATP6V1G2 and ATP6V1C1 and ATP6V1A) or (ATP6V1C1 and ATP6V1B1 and ATP6V1F and ATP6V1D and ATP6V1H and ATP6V1G2 and ATP6V1E2 and ATP6V1A) or (ATP6V1G1 and ATP6V1A and ATP6V1F and ATP6V1D and ATP6V1H and ATP6V1B1 and ATP6V1E2 and ATP6V1C1) or (ATP6V1E2 and ATP6V1B1 and ATP6V1G3 and ATP6V1D and ATP6V1F and ATP6V1C2 and ATP6V1A and ATP6V1H) or (ATP6V1A and ATP6V1H and ATP6V1G2 and ATP6V1D and ATP6V1F and ATP6V1B1 and ATP6V1E1 and ATP6V1C1) or (ATP6V1B2 and ATP6V1E2 and ATP6V1F and ATP6V1D and ATP6V1H and ATP6V1G3 and ATP6V1A and ATP6V1C1) or (ATP6V1C1 and ATP6V1E2 and ATP6V1F and ATP6V1D and ATP6V1H and ATP6V1B1 and ATP6V1G3 and ATP6V1A) or (ATP6V1H and ATP6V1B1 and ATP6V1C2 and ATP6V1D and ATP6V1F and ATP6V1G2 and ATP6V1E2 and ATP6V1A) or (ATP6V1G1 and ATP6V1A and ATP6V1F and ATP6V1D and ATP6V1H and ATP6V1C2 and ATP6V1E2 and ATP6V1B2) or (ATP6V1C1 and ATP6V1E2 and ATP6V1G3 and ATP6V1D and ATP6V1F and ATP6V1B1 and ATP6V1H and ATP6V1A) or (ATP6V1A and ATP6V1E1 and ATP6V1H and ATP6V1D and ATP6V1F and ATP6V1G3 and ATP6V1C2 and ATP6V1B2) or (ATP6V1A and ATP6V1E2 and ATP6V1F and ATP6V1D and ATP6V1H and ATP6V1G2 and ATP6V1C1 and ATP6V1B2) or (ATP6V1H and ATP6V1C1 and ATP6V1G2 and ATP6V1D and ATP6V1F and ATP6V1E1 and ATP6V1A and ATP6V1B2) or (ATP6V1H and ATP6V1C1 and ATP6V1G3 and ATP6V1D and ATP6V1F and ATP6V1E1 and ATP6V1A and ATP6V1B2) or (ATP6V1G1 and ATP6V1A and ATP6V1E1 and ATP6V1D and ATP6V1F and ATP6V1C1 and ATP6V1H and ATP6V1B2) or (ATP6V1G3 and ATP6V1A and ATP6V1E1 and ATP6V1D and ATP6V1F and ATP6V1C2 and ATP6V1H and ATP6V1B2) or (ATP6V1A and ATP6V1E2 and ATP6V1G3 and ATP6V1D and ATP6V1F and ATP6V1B1 and ATP6V1H and ATP6V1C1) or (ATP6V1C1 and ATP6V1A and ATP6V1H and ATP6V1D and ATP6V1F and ATP6V1E1 and ATP6V1G3 and ATP6V1B2) or (ATP6V1C1 and ATP6V1E2 and ATP6V1G2 and ATP6V1D and ATP6V1F and ATP6V1B1 and ATP6V1H and ATP6V1A) or (ATP6V1A and ATP6V1C2 and ATP6V1F and ATP6V1D and ATP6V1H and ATP6V1E1 and ATP6V1G2 and ATP6V1B2) or (ATP6V1G1 and ATP6V1E2 and ATP6V1C2 and ATP6V1D and ATP6V1F and ATP6V1A and ATP6V1H and ATP6V1B2) or (ATP6V1C1 and ATP6V1G3 and ATP6V1F and ATP6V1D and ATP6V1H and ATP6V1B1 and ATP6V1E1 and ATP6V1A) or (ATP6V1H and ATP6V1B1 and ATP6V1E1 and ATP6V1D and ATP6V1F and ATP6V1C2 and ATP6V1A and ATP6V1G3) or (ATP6V1E2 and ATP6V1B1 and ATP6V1F and ATP6V1D and ATP6V1H and ATP6V1C2 and ATP6V1A and ATP6V1G1) or (ATP6V1G3 and ATP6V1E2 and ATP6V1C2 and ATP6V1D and ATP6V1F and ATP6V1A and ATP6V1H and ATP6V1B2) or (ATP6V1A and ATP6V1E1 and ATP6V1G2 and ATP6V1D and ATP6V1F and ATP6V1H and ATP6V1C2 and ATP6V1B2) or (ATP6V1G3 and ATP6V1A and ATP6V1E1 and ATP6V1D and ATP6V1F and ATP6V1C1 and ATP6V1H and ATP6V1B2) or (ATP6V1E2 and ATP6V1B1 and ATP6V1H and ATP6V1D and ATP6V1F and ATP6V1C2 and ATP6V1A and ATP6V1G1) or (ATP6V1A and ATP6V1E2 and ATP6V1F and ATP6V1D and ATP6V1H and ATP6V1C2 and ATP6V1G3 and ATP6V1B2) or (ATP6V1A and ATP6V1C1 and ATP6V1F and ATP6V1D and ATP6V1H and ATP6V1E1 and ATP6V1B1 and ATP6V1G1) or (ATP6V1B1 and ATP6V1E1 and ATP6V1H and ATP6V1D and ATP6V1F and ATP6V1G3 and ATP6V1C2 and ATP6V1A) or (ATP6V1B2 and ATP6V1E1 and ATP6V1G1 and ATP6V1D and ATP6V1F and ATP6V1H and ATP6V1A and ATP6V1C1) or (ATP6V1A and ATP6V1C2 and ATP6V1F and ATP6V1D and ATP6V1H and ATP6V1G2 and ATP6V1E2 and ATP6V1B2) or (ATP6V1A and ATP6V1G3 and ATP6V1B1 and ATP6V1D and ATP6V1F and ATP6V1E2 and ATP6V1H and ATP6V1C1) or (ATP6V1E2 and ATP6V1C2 and ATP6V1F and ATP6V1D and ATP6V1H and ATP6V1G3 and ATP6V1B1 and ATP6V1A) or (ATP6V1A and ATP6V1E2 and ATP6V1F and ATP6V1D and ATP6V1H and ATP6V1G3 and ATP6V1C1 and ATP6V1B2) or (ATP6V1H and ATP6V1B1 and ATP6V1G2 and ATP6V1D and ATP6V1F and ATP6V1C2 and ATP6V1E2 and ATP6V1A) or (ATP6V1A and ATP6V1E2 and ATP6V1C2 and ATP6V1D and ATP6V1F and ATP6V1G2 and ATP6V1H and ATP6V1B2) or (ATP6V1C1 and ATP6V1A and ATP6V1F and ATP6V1D and ATP6V1H and ATP6V1E1 and ATP6V1G1 and ATP6V1B2) or (ATP6V1C1 and ATP6V1H and ATP6V1G2 and ATP6V1D and ATP6V1F and ATP6V1B1 and ATP6V1E1 and ATP6V1A) or (ATP6V1A and ATP6V1E1 and ATP6V1G2 and ATP6V1D and ATP6V1F and ATP6V1H and ATP6V1C1 and ATP6V1B2) or (ATP6V1C1 and ATP6V1E1 and ATP6V1F and ATP6V1D and ATP6V1H and ATP6V1G3 and ATP6V1A and ATP6V1B2) or (ATP6V1B2 and ATP6V1H and ATP6V1G3 and ATP6V1D and ATP6V1F and ATP6V1E2 and ATP6V1A and ATP6V1C1) or (ATP6V1H and ATP6V1E1 and ATP6V1G2 and ATP6V1D and ATP6V1F and ATP6V1B1 and ATP6V1A and ATP6V1C1) or (ATP6V1E2 and ATP6V1B1 and ATP6V1G3 and ATP6V1D and ATP6V1F and ATP6V1C1 and ATP6V1A and ATP6V1H) or (ATP6V1C1 and ATP6V1E2 and ATP6V1G3 and ATP6V1D and ATP6V1F and ATP6V1A and ATP6V1H and ATP6V1B2) or (ATP6V1B1 and ATP6V1E1 and ATP6V1F and ATP6V1D and ATP6V1H and ATP6V1G3 and ATP6V1C2 and ATP6V1A) or (ATP6V1B2 and ATP6V1E2 and ATP6V1F and ATP6V1D and ATP6V1H and ATP6V1G2 and ATP6V1A and ATP6V1C1) or (ATP6V1A and ATP6V1E1 and ATP6V1H and ATP6V1D and ATP6V1F and ATP6V1G3 and ATP6V1C1 and ATP6V1B2) or (ATP6V1E2 and ATP6V1B1 and ATP6V1C1 and ATP6V1D and ATP6V1F and ATP6V1G2 and ATP6V1A and ATP6V1H) or (ATP6V1A and ATP6V1C2 and ATP6V1H and ATP6V1D and ATP6V1F and ATP6V1E1 and ATP6V1B1 and ATP6V1G3) or (ATP6V1G3 and ATP6V1E2 and ATP6V1C1 and ATP6V1D and ATP6V1F and ATP6V1A and ATP6V1H and ATP6V1B2) or (ATP6V1A and ATP6V1E1 and ATP6V1F and ATP6V1D and ATP6V1H and ATP6V1G2 and ATP6V1B1 and ATP6V1C1) or (ATP6V1G1 and ATP6V1E2 and ATP6V1C1 and ATP6V1D and ATP6V1F and ATP6V1A and ATP6V1H and ATP6V1B2) or (ATP6V1A and ATP6V1H and ATP6V1G2 and ATP6V1D and ATP6V1F and ATP6V1E2 and ATP6V1C1 and ATP6V1B2) or (ATP6V1A and ATP6V1G3 and ATP6V1F and ATP6V1D and ATP6V1H and ATP6V1E2 and ATP6V1C1 and ATP6V1B2) or (ATP6V1G1 and ATP6V1A and ATP6V1F and ATP6V1D and ATP6V1H and ATP6V1C1 and ATP6V1E2 and ATP6V1B2) or (ATP6V1A and ATP6V1E1 and ATP6V1G1 and ATP6V1D and ATP6V1F and ATP6V1H and ATP6V1C1 and ATP6V1B2) or (ATP6V1H and ATP6V1A and ATP6V1G3 and ATP6V1D and ATP6V1F and ATP6V1B1 and ATP6V1E2 and ATP6V1C1) or (ATP6V1C1 and ATP6V1E2 and ATP6V1G2 and ATP6V1D and ATP6V1F and ATP6V1A and ATP6V1H and ATP6V1B2) or (ATP6V1E2 and ATP6V1B1 and ATP6V1H and ATP6V1D and ATP6V1F and ATP6V1C1 and ATP6V1A and ATP6V1G1) or (ATP6V1E2 and ATP6V1G2 and ATP6V1F and ATP6V1D and ATP6V1H and ATP6V1C2 and ATP6V1B1 and ATP6V1A) or (ATP6V1E2 and ATP6V1B1 and ATP6V1G2 and ATP6V1D and ATP6V1F and ATP6V1C2 and ATP6V1A and ATP6V1H) or (ATP6V1E2 and ATP6V1B1 and ATP6V1C2 and ATP6V1D and ATP6V1F and ATP6V1G2 and ATP6V1A and ATP6V1H) or (ATP6V1C1 and ATP6V1G3 and ATP6V1B1 and ATP6V1D and ATP6V1F and ATP6V1E2 and ATP6V1H and ATP6V1A) or (ATP6V1A and ATP6V1C2 and ATP6V1G2 and ATP6V1D and ATP6V1F and ATP6V1E1 and ATP6V1B1 and ATP6V1H) or (ATP6V1C1 and ATP6V1E2 and ATP6V1H and ATP6V1D and ATP6V1F and ATP6V1A and ATP6V1G1 and ATP6V1B2) or (ATP6V1A and ATP6V1E2 and ATP6V1G2 and ATP6V1D and ATP6V1F and ATP6V1B1 and ATP6V1H and ATP6V1C1) or (ATP6V1H and ATP6V1A and ATP6V1C1 and ATP6V1D and ATP6V1F and ATP6V1B1 and ATP6V1E2 and ATP6V1G3) or (ATP6V1G1 and ATP6V1A and ATP6V1H and ATP6V1D and ATP6V1F and ATP6V1C1 and ATP6V1E2 and ATP6V1B2) or (ATP6V1H and ATP6V1A and ATP6V1C1 and ATP6V1D and ATP6V1F and ATP6V1B1 and ATP6V1E2 and ATP6V1G1) or (ATP6V1B1 and ATP6V1E1 and ATP6V1F and ATP6V1D and ATP6V1H and ATP6V1G2 and ATP6V1C2 and ATP6V1A) or (ATP6V1A and ATP6V1C2 and ATP6V1G3 and ATP6V1D and ATP6V1F and ATP6V1E1 and ATP6V1B1 and ATP6V1H) or (ATP6V1C1 and ATP6V1G2 and ATP6V1F and ATP6V1D and ATP6V1H and ATP6V1E1 and ATP6V1A and ATP6V1B2) or (ATP6V1C1 and ATP6V1E2 and ATP6V1G2 and ATP6V1D and ATP6V1F and ATP6V1A and ATP6V1H and ATP6V1B2) or (ATP6V1A and ATP6V1B1 and ATP6V1F and ATP6V1D and ATP6V1H and ATP6V1G3 and ATP6V1E2 and ATP6V1C1) or (ATP6V1E2 and ATP6V1B1 and ATP6V1G2 and ATP6V1D and ATP6V1F and ATP6V1C1 and ATP6V1A and ATP6V1H) or (ATP6V1G1 and ATP6V1B1 and ATP6V1F and ATP6V1D and ATP6V1H and ATP6V1E1 and ATP6V1A and ATP6V1C1) or (ATP6V1A and ATP6V1C2 and ATP6V1H and ATP6V1D and ATP6V1F and ATP6V1E1 and ATP6V1B1 and ATP6V1G1) or (ATP6V1H and ATP6V1A and ATP6V1C2 and ATP6V1D and ATP6V1F and ATP6V1B1 and ATP6V1E2 and ATP6V1G3) or (ATP6V1A and ATP6V1E1 and ATP6V1G2 and ATP6V1D and ATP6V1F and ATP6V1B1 and ATP6V1C1 and ATP6V1H) or (ATP6V1C1 and ATP6V1H and ATP6V1B1 and ATP6V1D and ATP6V1F and ATP6V1G3 and ATP6V1E1 and ATP6V1A))

19. Choline phosphate intracellular transport
   Choline phosphate [cytosol] <=> Choline phosphate [lysosome]

20. CoA transport in lysosome via diffusion
   CoA [cytosol] <=> CoA [lysosome]

21. Chondroitin sulfate A transport, extracellular to lysosome
   Chondroitin sulfate A (GalNAc4S-GlcA) proteoglycan [extracellular space] => Chondroitin sulfate A (GalNAc4S-GlcA) proteoglycan [lysosome]

22. Chondroitin sulfate B transport, extracellular to lysosome
   Chondroitin sulfate B / dermatan sulfate (IdoA2S-GalNAc4S) proteoglycan [extracellular space] => Chondroitin sulfate B / dermatan sulfate (IdoA2S-GalNAc4S) proteoglycan [lysosome]

23. Chondroitin sulfate C transport, extracellular to lysosome
   Chondroitin sulfate C (GalNAc6S-GlcA) proteoglycan [extracellular space] => Chondroitin sulfate C (GalNAc6S-GlcA) proteoglycan [lysosome]

24. Chondroitin sulfate D transport, extracellular to lysosome
   Chondroitin sulfate D (GlcNAc6S-GlcA2S) proteoglycan [extracellular space] => Chondroitin sulfate D (GlcNAc6S-GlcA2S) proteoglycan [lysosome]

25. Chondroitin sulfate E transport, extracellular to lysosome
   Chondroitin sulfate E (GalNAc4,6diS-GlcA) proteoglycan [extracellular space] => Chondroitin sulfate E (GalNAc4,6diS-GlcA) proteoglycan [lysosome]

26. Cytidine facilated transport from lysosome
   Cytidine [lysosome] <=> Cytidine [cytosol]
   Genes: SLC29A3

27. Dihydrofolate reversible lysosomal transport
   7,8-Dihydrofolate [cytosol] <=> 7,8-Dihydrofolate [lysosome]

28. Digalside hs intracellular transport
   Digalactosylceramide [cytosol] <=> Digalactosylceramide [lysosome]

29. Dephospho-CoA transport from lysosome via diffusion
   Dephospho-CoA [lysosome] <=> Dephospho-CoA [cytosol]

30. Formaldehyde transport via diffusion (lysosomall)
   Formaldehyde [lysosome] <=> Formaldehyde [cytosol]

31. L-fucose efflux from lysosome
   L-Fucose [lysosome] => L-Fucose [cytosol]

32. Galgluside hs intracellular transport
   Galactosyl glucosyl ceramide [cytosol] <=> Galactosyl glucosyl ceramide [lysosome]

33. Galactocerebroside intracellular transport
   Galactocerebroside (homo sapiens) [cytosol] <=> Galactocerebroside (homo sapiens) [lysosome]

34. Galactose efflux from lysosome
   D-Galactose [lysosome] => D-Galactose [cytosol]

35. Globoside intracellular transport
   Globoside (homo sapiens) [cytosol] <=> Globoside (homo sapiens) [lysosome]

36. Glucose efflux from lysosome
   D-Glucose [lysosome] => D-Glucose [cytosol]

37. Glucuronate transport into lysososme
   D-Glucuronate [cytosol] + H+ [cytosol] <=> D-Glucuronate [lysosome] + H+ [lysosome]
   Genes: SLC17A5

38. Glutamate transport, lysosomal
   L-Glutamate [lysosome] => L-Glutamate [cytosol]

39. Guanosine facilated transport from lysosome
   Guanosine [lysosome] <=> Guanosine [cytosol]
   Genes: SLC29A3

40. Hydrogen peroxide lysosomal transport via diffusion
   Hydrogen peroxide [cytosol] <=> Hydrogen peroxide [lysosome]

41. H2O transport, lysosomal
   H2O [cytosol] <=> H2O [lysosome]

42. Hyaluronan transport, extracellular to lysosome, EC 3.2.1.35
   Hyaluronan [extracellular space] => Hyaluronan [lysosome]

43. Heparan sulfate transport, extracellular to lysosome
   Heparan sulfate proteoglycan [extracellular space] => Heparan sulfate proteoglycan [lysosome]

44. Iduronate transport into lysososme
   H+ [cytosol] + L-Iduronate [cytosol] <=> H+ [lysosome] + L-Iduronate [lysosome]
   Genes: SLC17A5

45. Keratan sulfate II (core 2) transport, extracellular to lysosome
   Keratan sulfate II (core 2-linked) [extracellular space] => Keratan sulfate II (core 2-linked) [lysosome]

46. Keratan sulfate II (core 4) transport, extracellular to lysosome
   Keratan sulfate II (core 4-linked) [extracellular space] => Keratan sulfate II (core 4-linked) [lysosome]

47. Keratan sulfate I transport, extracellular to lysosome
   Keratan sulfate I [extracellular space] => Keratan sulfate I [lysosome]

48. Mannose efflux from lysosome
   D-Mannose [lysosome] => D-Mannose [cytosol]

49. Methanol transporter, lysosome
   Methanol [cytosol] <=> Methanol [lysosome]

50. N2m2nmasn transport, extracellular to lysosome
   N-Acetyl-beta-D-glucosaminyl-1,2-alpha-D-mannosyl-1,3-(N-acetyl-beta-D-glucosaminyl-1,2-alpha-D-mannosyl-1,6)-(N-acetyl-beta-D-glucosaminyl-1,4)-beta-D-mannosyl-1,4-N-acetyl-beta-D-glucosaminyl-R [extracellular space] => N-Acetyl-beta-D-glucosaminyl-1,2-alpha-D-mannosyl-1,3-(N-acetyl-beta-D-glucosaminyl-1,2-alpha-D-mannosyl-1,6)-(N-acetyl-beta-D-glucosaminyl-1,4)-beta-D-mannosyl-1,4-N-acetyl-beta-D-glucosaminyl-R [lysosome]

51. Fatty acid intracellular transport
   Rtotal c [cytosol] <=> Rtotal c [lysosome]

52. S2l2fn2m2masn transport, extracellular to lysosome
   PA6 [extracellular space] => PA6 [lysosome]

53. S2l2n2m2masn transport, extracellular to lysosome
   De-Fuc form of PA6 [extracellular space] => De-Fuc form of PA6 [lysosome]

54. Sgalside hs intracellular transport
   Sulfatide galactocerebroside (homo sapiens) [cytosol] <=> Sulfatide galactocerebroside (homo sapiens) [lysosome]

55. Sulfate transport (lysosome)
   Sulfate [lysosome] <=> Sulfate [cytosol]

56. Sphingosine intracellular transport
   Sphingosine cytosol [cytosol] <=> Sphingosine cytosol [lysosome]

57. Sphingomyelin intracellular transport
   Sphingomyelin (homo sapiens) [cytosol] <=> Sphingomyelin (homo sapiens) [lysosome]

58. HMR 5249
   Sphingomyelin (homo sapiens) [lysosome] => Sphingomyelin (homo sapiens) [endoplasmic reticulum]

59. 5,6,7,8-Tetrahydrofolate transport, diffusion, lysosomal
   5,6,7,8-Tetrahydrofolate [cytosol] <=> 5,6,7,8-Tetrahydrofolate [lysosome]

60. Thymidine facilated transport from lysosome
   Thymidine [lysosome] <=> Thymidine [cytosol]
   Genes: SLC29A3

61. Udpacgal intracellular transport
   UDP-N-acetyl-D-galactosamine [cytosol] <=> UDP-N-acetyl-D-galactosamine [lysosome]

62. Udp intracellular transport
   UDP [cytosol] <=> UDP [lysosome]

63. Uridine facilated transport from lysosome
   Uridine [lysosome] <=> Uridine [cytosol]
   Genes: SLC29A3

64. Xylose efflux from lysosome
   D-Xylose [lysosome] => D-Xylose [cytosol]

65. Transport reaction
   Arachidonic acid [lysosome] <=> Arachidonic acid [cytosol]

66. Transport reaction
   Hexadecanoate (n-C16:0) [lysosome] <=> Hexadecanoate (n-C16:0) [cytosol]

67. Solute carrier family 27 (fatty acid transporter), member 5 TCDB:4.C.1.1.5 TCDB:4.C.1.1.8
   Stearidonic acid C18:4, n-3 [lysosome] <=> Stearidonic acid C18:4, n-3 [cytosol]
   Genes: SLC27A5

68. Vesicular transport
   Linoleic acid (all cis C18:2) n-6 [lysosome] => Linoleic acid (all cis C18:2) n-6 [endoplasmic reticulum]

69. Vesicular transport
   Linoleic acid (all cis C18:2) n-6 [lysosome] <=> Linoleic acid (all cis C18:2) n-6 [cytosol]

70. Vesicular transport
   Chsterol c [lysosome] => Chsterol c [cytosol]

71. Facilitated diffusion
   Phosphate [lysosome] => Phosphate [cytosol]

72. Vesicular transport
   Gamma-linolenic acid [cytosol] => Gamma-linolenic acid [lysosome]

73. Vesicular transport
   Gamma-linolenic acid [lysosome] => Gamma-linolenic acid [endoplasmic reticulum]

74. Vesicular transport
   Octadecenoate (n-C18:1) [lysosome] => Octadecenoate (n-C18:1) [endoplasmic reticulum]

75. Vesicular transport
   Octadecenoate (n-C18:1) [lysosome] <=> Octadecenoate (n-C18:1) [cytosol]

76. Vesicular transport
   Hexadecenoate (n-C16:1) [cytosol] => Hexadecenoate (n-C16:1) [lysosome]

77. Vesicular transport
   Alpha-Linolenic acid, C18:3, n-3 [cytosol] => Alpha-Linolenic acid, C18:3, n-3 [lysosome]

78. Vesicular transport
   Alpha-Linolenic acid, C18:3, n-3 [lysosome] => Alpha-Linolenic acid, C18:3, n-3 [endoplasmic reticulum]

79. Vesicular transport
   Dihomo-gamma-linolenic acid (n-6) [cytosol] => Dihomo-gamma-linolenic acid (n-6) [lysosome]

80. Vesicular transport
   Dihomo-gamma-linolenic acid (n-6) [lysosome] => Dihomo-gamma-linolenic acid (n-6) [endoplasmic reticulum]

81. Intracellular Transport of 1-Gamma-Linolenoyl-Cholesterol, Cholesterol-Ester (18:3, Delta 6, 9, 12)
   1-Gamma-Linolenoyl-Cholesterol, Cholesterol-Ester (18:3, Delta 6, 9, 12) [cytosol] <=> 1-Gamma-Linolenoyl-Cholesterol, Cholesterol-Ester (18:3, Delta 6, 9, 12) [lysosome]

82. Intracellular Transport of 1-Linoleoyl-Cholesterol, Cholesterol-Ester (18:2, Delta 9, 12)
   1-Linoleoyl-Cholesterol, Cholesterol-Ester (18:2, Delta 9, 12) [cytosol] <=> 1-Linoleoyl-Cholesterol, Cholesterol-Ester (18:2, Delta 9, 12) [lysosome]

83. Intracellular Transport of 1-Timnodnoyl-Cholesterol, Cholesterol-Ester (20:5, Delta 5, 8, 11, 14, 17)
   1-Timnodnoyl-Cholesterol, Cholesterol-Ester (20:5, Delta 5,8,11,14,17) [cytosol] <=> 1-Timnodnoyl-Cholesterol, Cholesterol-Ester (20:5, Delta 5,8,11,14,17) [lysosome]

84. Intracellular Transport of Timnodonic Acid
   Timnodonic acid C20:5, n-3 [lysosome] <=> Timnodonic acid C20:5, n-3 [cytosol]

85. Intracellular Transport of Cholesteryl Docosahexanoate, Cholesterol-Ester (22:6, Delta 4, 7, 10, 13, 16, 19)
   Cholesteryl Docosahexanoate, Cholesterol-Ester (22:6, Delta 4,7,10,13,16,19) [cytosol] <=> Cholesteryl Docosahexanoate, Cholesterol-Ester (22:6, Delta 4,7,10,13,16,19) [lysosome]

86. Intracellular Transport of Cervonic Acid, C22:6 N-3
   Cervonic acid, C22:6 n-3 [lysosome] <=> Cervonic acid, C22:6 n-3 [cytosol]

87. Nitrite transport in via proton symport, reversible
   H+ [extracellular space] + Nitrite [extracellular space] <=> H+ [cytosol] + Nitrite [cytosol]

88. Trihexosyl Ceramide Transport, Lysosomal
   Trihexosyl ceramide (homo sapiens) [cytosol] => Trihexosyl ceramide (homo sapiens) [lysosome]

89. Transport of Gd1B
   GD1b (homo sapiens) [cytosol] <=> GD1b (homo sapiens) [lysosome]

90. Transport of Gd3, Lysosomal
   GD3 (homo sapiens) [lysosome] => GD3 (homo sapiens) [cytosol]

91. HMR 0769
   Glucocerebroside (homo sapiens) [cytosol] <=> Glucocerebroside (homo sapiens) [lysosome]

92. HMR 0831
   Ganglioside GM1 (homo sapiens) [cytosol] <=> Ganglioside GM1 (homo sapiens) [lysosome]

93. HMR 0913
   Psychosine(1+); Galactosylsphingosine [cytosol] <=> Psychosine(1+); Galactosylsphingosine [lysosome]

94. HMR 2087
   4,17 dihydroxy estradiol [cytosol] <=> 4,17 dihydroxy estradiol [lysosome]

95. HMR 2090
   17beta-estradiol-3,4-semiquinone [cytosol] <=> 17beta-estradiol-3,4-semiquinone [lysosome]

96. HMR 3597
   Cholesterol ester (from FULLR2) [lysosome] => Cholesterol ester (from FULLR2) [endoplasmic reticulum]

97. HMR 7199
   Protein-linked serine residue (glycosaminoglycan attachment site) [cytosol] <=> Protein-linked serine residue (glycosaminoglycan attachment site) [lysosome]

98. HMR 7198
   Protein-linked serine residue (glycosaminoglycan attachment site) [lysosome] <=> Protein-linked serine residue (glycosaminoglycan attachment site) [endoplasmic reticulum]

99. HMR 7711
   AMP [cytosol] <=> AMP [lysosome]

100. HMR 7715
   UMP [cytosol] <=> UMP [lysosome]

101. HMR 7720
   CMP [cytosol] <=> CMP [lysosome]

102. HMR 7724
   DTMP [cytosol] <=> DTMP [lysosome]

103. HMR 7727
   GMP [cytosol] <=> GMP [lysosome]

104. HMR 8588
   Maltose [cytosol] <=> Maltose [lysosome]

105. HMR 8590
   Maltotriose [cytosol] <=> Maltotriose [lysosome]

Subsystem: Transport, lysosomal